Glyoxylate and dicarboxylate metabolism in Francisella tularensis subsp. novicida
Subsystem of 264.27 (emmamglass/Bacterial_Pathogens_GENRE_Database), a genome-scale metabolic model of Francisella tularensis subsp. novicida. It holds 7 reactions and 18 genes.
The model file names no subsystems; reactions are grouped by the subsystem or pathway that their identifiers have in BiGG, VMH, KEGG or MetaCyc, so a group may be only a fragment of its pathway.
Identifiers like ftn:FTN_0582 are KEGG genes, often of other species, which seem to stand in for this genome's matching genes.

1. Phosphoglycolate Phosphatase, Glyoxysomal, EC 3.1.3.18
   2-Phosphoglycolate + H2O → Glycolate + Phosphate  (cytosol)
   Genes: ftn:FTN_0582

2. (S)-2-Hydroxy-Acid Oxidase, EC 1.1.3.15
   O2 + Glycolate → H2O2 + Glyoxalate  (cytosol)
   Genes: ftq:RO31_0587 or nfn:NFRAN_1443 or ftc:DA46_2022

3. 2-Keto-4-Hydroxyglutaric Aldolase, EC 4.1.3.16, 4.1.3.42
   4-Hydroxy-2-oxoglutarate ⇌ Pyruvate + Glyoxalate  (cytosol)
   Genes: fcf:FNFX1_0909

4. Formyltetrahydrofolate Hydrolase, EC 3.5.1.10
   H2O + 10-Formyltetrahydrofolate ⇌ Formate + H+ + Tetrahydrofolate  (cytosol)
   Genes: fcf:FNFX1_0623

5. Nad+ Oxidoreductase, EC 1.17.1.9, 1.2.1.2
   NAD + Formate → NADH + CO2  (cytosol)
   Genes: ftl:FTL_0127 or ftn:FTN_1719 or hth:HTH_1680

6. Aminomethyltransferase, EC 1.4.4.2, 1.8.1.4, 2.1.2.10
   NAD + Glycine + Tetrahydrofolate ⇌ NADH + CO2 + NH3 + 5-10-Methylenetetrahydrofolate  (cytosol)
   Genes: stj:SALIVA_0696 or ftl:FTL_0478 or ftd:AS84_1013 or ftn:FTN_0507 or bsed:DN745_17140 or ftn:FTN_1194 or fcf:FNFX1_0493 or ftd:AS84_179

7. Glycolaldehyde Dehydrogenase, EC 1.2.1.21
   Glycolaldehyde + H2O + NAD → NADH + 2 H+ + Glycolate  (cytosol)
   Genes: oce:GU3_06810